Organism: Homo sapiens
Category: Metabolic

## Summary
A triglyceride (TG, triacylglycerol, TAG, or triacylglyceride) is an ester derived from glycerol and three fatty acids. Triglycerides are the main constituents of body fat in humans and other animals, as well as vegetable fat. They are also present in the blood to enable the bidirectional transference of adipose fat and blood glucose from the liver, and are a major component of human skin oils. (Wikipedia) De novo biosynthesis of triglycerides is also known as the phosphatidic acid pathway, and it is mainly associated with the liver and adipose tissue. All membrane-localized enzymes are coloured dark green in the image. First, dihydroxyacetone phosphate (or glycerone phosphate) from glycolysis is used by the cytosolic enzyme glycerol-3-phosphate dehydrogenase [NAD(+)] to synthesize sn-glycerol 3-phosphate. Second, the mitochondrial outer membrane enzyme glycerol-3-phosphate acyltransferase esterifies an acyl-group to the sn-1 position of sn-glycerol 3-phosphate to form 1-acyl-sn-glycerol 3-phosphate (lysophosphatidic acid or LPA). The next three steps are localized to the endoplasmic reticulum membrane. The enzyme 1-acyl-sn-glycerol-3-phosphate acyltransferase converts LPA into phosphatidic acid (1,2-diacyl-sn-glycerol 3-phosphate) by esterifying an acyl-group to the sn-2 position of the glycerol backbone. Next, magnesium-dependent phosphatidate phosphatase catalyzes the conversion of phosphatidic acid into diacylglycerol. Last, the enzyme diacylglycerol O-acyltransferase synthesizes triacylglycerol from diacylglycerol and a fatty acyl-CoA.

## Reactions and transport
1. NADH + Dihydroxyacetone phosphate + Hydrogen Ion => NAD + Glycerol 3-phosphate; catalyst: Glycerol-3-phosphate dehydrogenase [NAD(+)], cytoplasmic (GPD1)
2. Palmityl-CoA + Glycerol 3-phosphate => Coenzyme A + LPA(16:0/0:0); catalyst: Glycerol-3-phosphate acyltransferase 1, mitochondrial (GPAM)
3. LPA(16:0/0:0) + cis-Vaccenoyl-CoA => Coenzyme A + PA(16:0/18:1(11Z)); catalyst: 1-acyl-sn-glycerol-3-phosphate acyltransferase alpha (AGPAT1)
4. Water + PA(16:0/18:1(11Z)) => DG(16:0/18:1(11Z)/0:0) + Phosphate; catalyst: Phosphatidate phosphatase LPIN1 (LPIN1)
5. DG(16:0/18:1(11Z)/0:0) + Oleoyl-CoA => Coenzyme A + TG(16:0/18:1(11Z)/18:1(9Z)); catalyst: Diacylglycerol O-acyltransferase 1 (DGAT1)

## Linked pathways
Glycolysis via Dihydroxyacetone phosphate

## Proteins
1-acyl-sn-glycerol-3-phosphate acyltransferase alpha (AGPAT1, Q99943); Diacylglycerol O-acyltransferase 1 (DGAT1, O75907); Glycerol-3-phosphate acyltransferase 1, mitochondrial (GPAM, Q9HCL2); Glycerol-3-phosphate dehydrogenase [NAD(+)], cytoplasmic (GPD1, P21695); Phosphatidate phosphatase LPIN1 (LPIN1, Q14693)

## Metabolites
Coenzyme A; DG(16:0/18:1(11Z)/0:0); Dihydroxyacetone phosphate; Glycerol 3-phosphate; Hydrogen Ion; LPA(16:0/0:0); NAD; NADH; Oleoyl-CoA; PA(16:0/18:1(11Z)); Palmityl-CoA; Phosphate; TG(16:0/18:1(11Z)/18:1(9Z)); Water; cis-Vaccenoyl-CoA

## References
PMID 18238778, PMID 21873652, PMID 16214399, PMID 8944226, PMID 24549054, PMID 7772607, PMID 14702039, PMID 17974005

Pathway: De Novo Triacylglycerol Biosynthesis TG(16:0/18:1(11Z)/18:1(9Z)) (SMP0017815, PW018690)